One subsystem of AGORA2 Shigella flexneri 2002017, a genome-scale metabolic model of Shigella flexneri 2002017, version 2.01: 33 reactions and 32 genes.

reaction | equation | compartment | EC | gene rule | PMID
1-Pyrroline-4-hydroxy-2-carboxylate aminohydrolase (decyclizing) | 1-Pyrroline-4-hydroxy-2-carboxylate + H2O + H+ ⇌ 2,5-Dioxopentanoate + Ammonium | cytosol | 3.5.4.22 | g.2556.peg.3836 | -
5-deoxyadenosine nuclosidase | 5-Deoxyadenosine + H2O → 5-deoxyribose + Adenine | cytosol | - | - | -
Trans-aconitate methyltransferase | trans-Aconitate + S-Adenosyl-L-methionine → E-3-carboxy-2-pentenedioate 6-methyl ester + S-Adenosyl-L-homocysteine | cytosol | 2.1.1.144 | g.2556.peg.1639 | -
acetylornithine transaminase | N(2)-acetyl-L-ornithine + 2-Oxoglutarate ⇌ 2-acetamido-5-oxopentanoate + L-glutamate | cytosol | 2.6.1.11 | 591020.3.4718_7.peg | -
glutamate 5-kinase | ATP + L-glutamate → ADP + L-Glutamate 5-phosphate | cytosol | 2.7.2.11 | 591020.3.326.peg | -
Glutamate-5-semialdehyde dehydrogenase, reversible | L-Glutamate 5-phosphate + H+ + NADPH ⇌ L-Glutamate 5-semialdehyde + NADP+ + phosphate | cytosol | 1.2.1.41 | 591020.3.peg.327 | -
ornithine transacetylase | N(2)-acetyl-L-ornithine + L-glutamate ⇌ N-acetyl-L-glutamate(2-) + Ornithine | cytosol | 2.3.1.35 | 591020.3.4717.peg | -
acetylglutamate kinase | N-acetyl-L-glutamate(2-) + ATP → N-acetyl-L-gamma-glutamyl phosphate(3-) + ADP | cytosol | 2.7.2.8 | 591020.3.peg.4719 | -
putative succinylornthine synthesis (hypothetical reaction) | Ornithine + Succinate → H2O + N2-Succinyl-L-ornithine | cytosol | - | - | -
Succinylornithine transaminase | 2-Oxoglutarate + N2-Succinyl-L-ornithine → L-glutamate + N2-Succinyl-L-glutamate 5-semialdehyde | cytosol | 2.6.1.81 | g.2556.peg.145 or g.2556.peg.988 | -
Succinylglutamic semialdehyde dehydrogenase | H2O + NAD+ + N2-Succinyl-L-glutamate 5-semialdehyde → 2 H+ + NADH + N2-Succinyl-L-glutamate | cytosol | 1.2.1.71 | g.2556.peg.460 | -
Succinylglutamate desuccinylase | H2O + N2-Succinyl-L-glutamate → L-glutamate + Succinate | cytosol | 3.5.1.96 | g.2556.peg.65 or g.2556.peg.65 | -
Adenosylmethionine Decarboxylase | S-Adenosyl-L-methionine + H+ → S-Adenosylmethioninamine + CO2 | cytosol | 4.1.1.50 | - | -
allophanate hydrolase | Allophanate + H2O + 3 H+ → 2 CO2 + 2 Ammonium | cytosol | 3.5.1.54 | g.2556.peg.5450 and (g.2556.peg.5322 or g.2556.peg.5390) | -
arginine decarboxylase | L-arginine + H+ → agmatinium(2+) + CO2 | cytosol | 4.1.1.19 | g.2556.peg.4654 or g.2556.peg.2490 | -
agmatinase | agmatinium(2+) + H2O → Putrescine + Urea | cytosol | 3.5.3.11 | g.2556.peg.2911 | -
Putrescine Transaminase | 2-Oxoglutarate + Putrescine → 4-Aminobutanal + L-glutamate | cytosol | 2.6.1.29 | g.2556.peg.2359 | -
Arginine succinyltransferase | L-arginine + Succinyl-CoA → CoA + H+ + N2-Succinyl-L-arginine | cytosol | 2.3.1.109 | g.2556.peg.952 | -
Succinylarginine dihydrolase | 2 H2O + 2 H+ + N2-Succinyl-L-arginine → CO2 + 2 Ammonium + N2-Succinyl-L-ornithine | cytosol | 2.6.1.69 | g.2556.peg.660 or g.2556.peg.205 | -
Carbamate kinase | ATP + CO2 + Ammonium → ADP + Carbamoyl phosphate + 2 H+ | cytosol | - | g.2556.peg.4978 | -
N-acetylornithine carbamoyltransferase | N(2)-acetyl-L-ornithine + Carbamoyl phosphate → N-Acetyl-L-citrulline + phosphate | cytosol | 2.1.3.9 | 591020.3.peg.4966 | -
L-Erythro-4-Hydroxyglutamate:2-Oxoglutarate Aminotransferase | 2-Oxoglutarate + erythro-4-hydroxy-L-glutamate(1-) → 4-hydroxy-2-oxoglutarate(2-) + L-glutamate | cytosol | 2.6.1.1 | g.2556.peg.94 | -
2-dehydro-3-deoxy-phosphogluconate aldolase | 4-hydroxy-2-oxoglutarate(2-) ⇌ glyoxylate + Pyruvate | cytosol | 4.1.2.14 | (g.2556.peg.1284 and g.2556.peg.1284) or g.2556.peg.1284 | -
gamma-glutamyl-gamma aminobutyric acid dehydrogenase | gamma-glutamyl-gamma-butyraldehyde + H2O + NADP+ ⇌ gamma-glutamyl-gamma aminobutyric acid + 2 H+ + NADPH | cytosol | 1.2.1.- | g.2556.peg.177 or g.2556.peg.3704 | -
Gamma-glutamyl-gamma aminobutyric acid dehydrogenase, NAD | gamma-glutamyl-gamma-butyraldehyde + H2O + NAD+ ⇌ gamma-glutamyl-gamma aminobutyric acid + 2 H+ + NADH | cytosol | 1.2.1.- | g.2556.peg.177 or g.2556.peg.3704 | -
methylthioadenosine nucleosidase | 5-Methylthioadenosine + H2O → 5-Methylthio-D-ribose + Adenine | cytosol | 3.2.2.16 | g.2556.peg.134 and g.2556.peg.134 | -
L-ProlineNADP+ 5-oxidoreductase | NADP+ + L-proline ⇌ 1-Pyrroline-5-carboxylate + 2 H+ + NADPH | cytosol | 1.5.1.2 | 591020.3.peg.381 | -
L-ProlineNAD+ 5-Oxidoreductase | NAD+ + L-proline → 1-Pyrroline-5-carboxylate + 2 H+ + NADH | cytosol | 1.5.1.2, 1.5.99.8 | g.2556.peg.3023 | -
N-succinyl-L-citrulline desuccinylase (spontaneous) | H2O + N-succinyl-L-citrulline → L-citrulline + H+ + Succinate | cytosol | - | - | -
Glutathionylspermidine amidase | Glutathionylspermidine + H2O → Reduced glutathione + Spermidine | cytosol | 3.5.1.78 | g.2556.peg.2220 | -
Glutathionylspermidine synthetase | ATP + Reduced glutathione + Spermidine → ADP + Glutathionylspermidine + H+ + phosphate | cytosol | 6.3.1.8 | g.2556.peg.2220 | -
Spermidine acetyltransferase | Acetyl-CoA + Spermidine → N(1)-acetylspermidinium(2+) + CoA + H+ | cytosol | 2.3.1.57 | g.2556.peg.1139 | -
Spermidine acetyltransferase (N8) | Acetyl-CoA + Spermidine → CoA + H+ + N(8)-acetylspermidinium(2+) | cytosol | 2.3.1.57, 2.6.1.29 | g.2556.peg.1139 | -

Subsystem: Arginine and proline metabolism